Lysine metabolism in Bacillus endophyticus 2102
Subsystem of AGORA 1.03 Bacillus endophyticus 2102, a genome-scale metabolic model of Bacillus endophyticus 2102. It holds 9 reactions and 11 genes.

reaction | equation | compartment | EC | gene rule | PMID
3ABUTCOAL: 3-aminobutyryl-CoA ammonia-lyase | L-3-Aminobutyryl-CoA + H+ -> crotonoyl-CoA(4-) + Ammonium | cytosol | - | g.25385.CDS.4631 | -
ACCOALYS2: Lysine biosynthesis AAA pathway 2/AcetylCoA to Lysine | N2-Acetyl-L-aminoadipyl-delta-phosphate + NADPH -> N2-Acetyl-L-aminoadipate semialdehyde + NADP+ + phosphate | cytosol | - | g.25385.CDS.1490 | -
ACEDIPIT: Acetyl-L,L-diaminopimelate aminotransferase | 2-Oxoglutarate + N6-Acetyl-LL-2,6-diaminoheptanedioate <-> N Acetyl L 2 amino 6 oxopimelate + L-glutamate(1-) | cytosol | - | g.25385.CDS.2773 | -
DAPDAi: N-acetyl-L,L-diaminopimelate deacetylase irreversible | H2O + N6-Acetyl-LL-2,6-diaminoheptanedioate -> LL-2,6-Diaminoheptanedioate + acetate | cytosol | - | g.25385.CDS.2802 or g.25385.CDS.3025 | -
DAPE: diaminopimelate epimerase | LL-2,6-Diaminoheptanedioate <-> meso-2,6-Diaminoheptanedioate | cytosol | 5.1.1.7 | g.25385.CDS.4533 | -
DAPDC: diaminopimelate decarboxylase | meso-2,6-Diaminoheptanedioate + H+ -> CO2 + L-lysinium(1+) | cytosol | 4.1.1.20 | g.25385.CDS.1342 | -
LYSAM: Lysine 2,3-aminomutase (EC 5.4.3.2) | L-lysinium(1+) <-> (3S)-3,6-Diaminohexanoate | cytosol | 5.4.3.2 | g.25385.CDS.2284 or g.25385.CDS.2084 | -
LYSDC: lysine decarboxylase | H+ + L-lysinium(1+) -> 1,5-Diaminopentane + CO2 | cytosol | 4.1.1.18 | g.25385.CDS.4865 or g.25385.CDS.2359 | -
L2A6ODs: L-2-Amino-6-oxopimelate conversion to 2,3,4,5-Tetrahydrodipicolinate (spontaneous) | L-2-Amino-6-oxopimelate -> H2O + H+ + 2,3,4,5-Tetrahydrodipicolinate | cytosol | - | unknown gene | -